Glycerophospholipid metabolism - Listeria monocytogenes SLCC5850 (serotype 1/2a)
KEGG pathway lmoc00564
Organism: Listeria monocytogenes SLCC5850 (serotype 1/2a) (Prokaryotes > Bacteria > Bacilli > Listeria)
Projected from a reference pathway through KEGG orthologs, so not all of it need apply to this organism.
Class: Metabolism > Lipid metabolism

[Reactions]
Phosphatidate => CDP-diacylglycerol. CTP + Phosphatidate <=> Diphosphate + CDP-diacylglycerol (R01799, EC 2.7.7.41). Catalysed by phosphatidate cytidylyltransferase: cdsA (LMOSLCC5850_1375).
1,2-Diacyl-sn-glycerol => Phosphatidate. ATP + 1,2-Diacyl-sn-glycerol <=> ADP + Phosphatidate (R02240, EC 2.7.1.107). Catalysed by diacylglycerol kinase (ATP): LMOSLCC5850_1815.
Phosphatidylcholine => Choline phosphate + 1,2-Diacyl-sn-glycerol. Phosphatidylcholine + H2O <=> 1,2-Diacyl-sn-glycerol + Choline phosphate (R01312, EC 3.1.4.3). Catalysed by phospholipase C: plcB (LMOSLCC5850_0199).
sn-Glycero-3-phosphocholine => sn-Glycerol 3-phosphate + Choline. sn-Glycero-3-phosphocholine + H2O <=> Choline + sn-Glycerol 3-phosphate (R01030, EC 3.1.4.46). Catalysed by glycerophosphoryl diester phosphodiesterase: LMOSLCC5850_1351, LMOSLCC5850_0610.
sn-Glycerol 3-phosphate <=> Glycerone phosphate. sn-Glycerol 3-phosphate + NAD+ <=> Glycerone phosphate + NADH + H+ (R00842, EC 1.1.1.94). Catalysed by glycerol-3-phosphate dehydrogenase (NAD(P)+): gpsA (LMOSLCC5850_1998).
1-Acyl-sn-glycerol 3-phosphate => Phosphatidate. Phosphatidate + CoA <=> 1-Acyl-sn-glycerol 3-phosphate + Acyl-CoA (R02241, EC 2.3.1.51). Catalysed by 1-acyl-sn-glycerol-3-phosphate acyltransferase: LMOSLCC5850_1712.
sn-Glycerol 1-phosphate => Heptaprenylglyceryl phosphate. sn-Glycerol 1-phosphate + all-trans-Heptaprenyl diphosphate <=> Heptaprenylglyceryl phosphate + Diphosphate (R12699, EC 2.5.1.-). Catalysed by heptaprenylglyceryl phosphate synthase: pcrB (LMOSLCC5850_1822).
Heptaprenylglycerol => Diacetylheptaprenylglycerol. Heptaprenylglycerol + 2 Acetyl-CoA <=> Diacetylheptaprenylglycerol + 2 CoA (R12701, EC 2.3.1.-). Catalysed by heptaprenylglycerol acetyltransferase: LMOSLCC5850_2483.
sn-Glycerol 3-phosphate <=> Glycerone phosphate. sn-Glycerol 3-phosphate + NADP+ <=> Glycerone phosphate + NADPH + H+ (R00844, EC 1.1.1.94). Catalysed by glycerol-3-phosphate dehydrogenase (NAD(P)+): gpsA.
sn-Glycerol 3-phosphate <=> Glycerone phosphate. sn-Glycerol 3-phosphate + FAD <=> Glycerone phosphate + FADH2 (R00848, EC 1.1.5.3). Catalysed by glycerol-3-phosphate dehydrogenase: glpD (LMOSLCC5850_1352).
sn-Glycerol 3-phosphate => CDP-glycerol. CTP + sn-Glycerol 3-phosphate <=> Diphosphate + CDP-glycerol (R00856, EC 2.7.7.39). Catalysed by glycerol-3-phosphate cytidylyltransferase: tagD (LMOSLCC5850_1095).
sn-Glycerol 3-phosphate => 1-Acyl-sn-glycerol 3-phosphate. Acyl phosphate + sn-Glycerol 3-phosphate <=> 1-Acyl-sn-glycerol 3-phosphate + Orthophosphate (R12241, EC 2.3.1.275). Catalysed by acyl phosphate:glycerol-3-phosphate acyltransferase: LMOSLCC5850_1342.
Phosphatidylethanolamine => Ethanolamine phosphate + 1,2-Diacyl-sn-glycerol. Phosphatidylethanolamine + H2O <=> 1,2-Diacyl-sn-glycerol + Ethanolamine phosphate (R02052, EC 3.1.4.3). Catalysed by phospholipase C: plcB.
Ethanolamine <=> Acetaldehyde. Ethanolamine <=> Acetaldehyde + Ammonia (R00749, EC 4.3.1.7). Catalysed by ethanolamine ammonia-lyase large subunit: eutB (LMOSLCC5850_1165); ethanolamine ammonia-lyase small subunit: eutC (LMOSLCC5850_1166); ethanolamine utilization protein EutA: eutA (LMOSLCC5850_1164).
sn-Glycero-3-phosphoethanolamine => Ethanolamine + sn-Glycerol 3-phosphate. sn-Glycero-3-phosphoethanolamine + H2O <=> Ethanolamine + sn-Glycerol 3-phosphate (R01470, EC 3.1.4.46). Catalysed by glycerophosphoryl diester phosphodiesterase: LMOSLCC5850_1351, LMOSLCC5850_0610.
CDP-diacylglycerol => Phosphatidylglycerophosphate. CDP-diacylglycerol + sn-Glycerol 3-phosphate <=> CMP + Phosphatidylglycerophosphate (R01801, EC 2.7.8.5). Catalysed by CDP-diacylglycerol---glycerol-3-phosphate 3-phosphatidyltransferase: pgsA (LMOSLCC5850_1455).
Phosphatidylglycerol => 1,2-Diacyl-sn-glycerol + 1,2-Diacyl-sn-glycerol. Phosphatidylglycerol + H2O <=> 1,2-Diacyl-sn-glycerol + sn-Glycerol 3-phosphate (R02027, EC 3.1.4.3). Catalysed by phospholipase C: plcB.
Phosphatidylglycerol => Cardiolipin. 2 Phosphatidylglycerol <=> Cardiolipin + Glycerol (R07390, EC 2.7.8.-). Catalysed by cardiolipin synthase A/B: cls-1 (LMOSLCC5850_0008), cls-2 (LMOSLCC5850_2506).
